Pathway: Sulfur cycle - Chlamydia pecorum E58
KEGG pathway cpm01320
Organism: Chlamydia pecorum E58 (Prokaryotes > Bacteria > Chlamydiota > Chlamydia)
The steps and any description are KEGG's general ones. This genome's genes are matched to them by orthology.
Class: Pathway map

## Reactions
* Sulfite => Hydrogen sulfide. Hydrogen sulfide + 3 NADP+ + 3 H2O <=> Sulfite + 3 NADPH + 3 H+ (R00858, EC 1.8.1.2). Catalysed by sulfite reductase (NADPH) flavoprotein alpha-component: G5S_0517.
